1110546.19 (emmamglass/ProbioticsAndWomensHealth): Biotin metabolism
Organism: Veillonella tobetsuensis
6 reactions and 7 genes.
The model file names no subsystems; reactions are grouped by the subsystem or pathway that their identifiers have in BiGG, VMH, KEGG or MetaCyc, so a group may be only a fragment of its pathway.
The model names genes by KEGG entries, such as dga:DEGR_01000. These are probably homologs, not this organism's own genes.

reaction | equation | compartment | EC | gene rule | PMID
Biotin:CoA ligase (AMP-forming) | BIOT + ATP => Biotinyl-5-AMP + PPi | cytosol | 6.2.1.11, 6.3.4.10, 6.3.4.11 | dga:DEGR_01000 or vat:B7L28_02625 or wci:WS105_0555 | -
Biotinyl-5'-AMP:apo-[carboxylase] ligase (AMP-forming) | Apo-[carboxylase] + Biotinyl-5-AMP <=> Holo-[carboxylase] + AMP + 2 H+ | cytosol | 6.3.4.10, 6.3.4.11, 6.3.4.15 | dga:DEGR_01000 or vat:B7L28_02625 or wci:WS105_0555 | -
6-Carboxyhyxanoate:CoA ligase (AMP-forming) | Pimelate + ATP + CoA => Pimeloyl-CoA + PPi + AMP + H+ | cytosol | 6.2.1.14 | vat:B7L28_04875 | -
6-Carboxyhexanoyl-Coa:L-Alanine C-Carboxyhexanoyltransferase (Decarboxylating) | L-Alanine + H+ + Pimeloyl-CoA <=> 8-Amino-7-oxononanoate + CoA + CO2 | cytosol | 2.3.1.47 | vat:B7L28_04870 | -
7,8-diaminonanoate transaminase | 8-Amino-7-oxononanoate + S-Adenosyl-L-methionine <=> S-Adenosyl-4-methylthio-2-oxobutanoate + 7-8-Diaminononanoate | cytosol | 2.6.1.62 | vat:B7L28_01015 | -
7,8-Diaminononanoate:carbon-dioxide cyclo-ligase | 7-8-Diaminononanoate + ATP + CO2 => Dethiobiotin + ADP + Phosphate + 3 H+ | cytosol | 6.3.3.3 | vat:B7L28_01010 | -

Genes: vat:B7L28_01010, dga:DEGR_01000, vat:B7L28_02625, wci:WS105_0555, vat:B7L28_01015, vat:B7L28_04875, vat:B7L28_04870